blankName (saracardoso/Metabolic_Models): Fatty acid biosynthesis (even-chain)
Organism: Homo sapiens
30 reactions and 6 genes.

1. MAR02152, EC 2.3.1.85, 2.3.1.179
   acetyl-[ACP] + H+ + malonyl-[ACP] -> [ACP] + acetoacetyl-[ACP] + CO2  (cytosol)
   Genes: OXSM or FASN
   Evidence: PMID 11750882, 4452359, 6137188, 7567999, 7834997, 8962082

2. MAR02153, EC 2.3.1.85, 2.3.1.86, 1.1.1.100
   acetoacetyl-[ACP] + H+ + NADPH -> (R)-3-hydroxybutanoyl-[ACP] + NADP+  (cytosol)
   Genes: FASN
   Evidence: PMID 11750882, 4452359, 6137188, 7567999, 7834997, 8962082

3. MAR02154, EC 2.3.1.85, 4.2.1.59
   (R)-3-hydroxybutanoyl-[ACP] -> but-2-enoyl-[ACP] + H2O  (cytosol)
   Genes: FASN
   Evidence: PMID 6137188, 8962082

4. MAR02155, EC 2.1.3.85, 1.3.1.39
   but-2-enoyl-[ACP] + H+ + NADPH -> butyryl-[ACP] + NADP+  (cytosol)
   Genes: PECR or MECR or FASN

5. MAR02156, EC 2.3.1.85, 2.3.1.41, 2.3.1.179
   butyryl-[ACP] + H+ + malonyl-[ACP] -> [ACP] + 3-oxohexanoyl-[ACP] + CO2  (cytosol)
   Genes: OXSM or FASN
   Evidence: PMID 11750882, 4452359, 6137188, 7567999, 7834997, 8962082

6. MAR02157, EC 2.3.1.85, 2.3.1.86, 1.1.1.100
   3-oxohexanoyl-[ACP] + H+ + NADPH -> D-3-hydroxyhexanoyl-[ACP] + NADP+  (cytosol)
   Genes: FASN
   Evidence: PMID 11750882, 4452359, 6137188, 7567999, 7834997, 8962082

7. MAR02158, EC 2.3.1.85, 4.2.1.59
   D-3-hydroxyhexanoyl-[ACP] -> (2E)-hexenoyl-[ACP] + H2O  (cytosol)
   Genes: FASN
   Evidence: PMID 7567999

8. MAR02159, EC 2.3.1.85, 1.3.1.39
   (2E)-hexenoyl-[ACP] + H+ + NADPH -> hexanoyl-[ACP] + NADP+  (cytosol)
   Genes: FASN
   Evidence: PMID 7567999

9. MAR02160, EC 2.3.1.85, 2.3.1.41, 2.3.1.179
   H+ + hexanoyl-[ACP] + malonyl-[ACP] -> [ACP] + 3-oxooctanoyl-[ACP] + CO2  (cytosol)
   Genes: OXSM or FASN
   Evidence: PMID 11750882, 4452359, 6137188, 7567999, 7834997, 8962082

10. MAR02161, EC 2.3.1.85, 2.3.1.86, 1.1.1.100
   3-oxooctanoyl-[ACP] + H+ + NADPH -> (R)-3-hydroxyoctanoyl-[ACP] + NADP+  (cytosol)
   Genes: FASN
   Evidence: PMID 11750882, 4452359, 6137188, 7567999, 7834997, 8962082

11. MAR02162, EC 2.3.1.85, 4.2.1.59
   (R)-3-hydroxyoctanoyl-[ACP] -> (2E)-octenoyl-[ACP] + H2O  (cytosol)
   Genes: FASN
   Evidence: PMID 7567999

12. MAR02163, EC 2.3.1.85, 1.3.1.39
   (2E)-octenoyl-[ACP] + H+ + NADPH -> NADP+ + octanoyl-[ACP]  (cytosol)
   Genes: FASN
   Evidence: PMID 7567999

13. MAR02164, EC 2.3.1.85, 2.3.1.41, 2.3.1.179
   H+ + malonyl-[ACP] + octanoyl-[ACP] -> [ACP] + 3-oxodecanoyl-[ACP] + CO2  (cytosol)
   Genes: OXSM or FASN
   Evidence: PMID 11750882, 4452359, 6137188, 7567999, 7834997, 8962082

14. MAR02165, EC 2.3.1.85, 2.3.1.86, 1.1.1.100
   3-oxodecanoyl-[ACP] + H+ + NADPH -> (R)-3-hydroxydecanoyl-[ACP] + NADP+  (cytosol)
   Genes: FASN
   Evidence: PMID 11750882, 4452359, 6137188, 7567999, 7834997, 8962082

15. MAR02166, EC 2.3.1.85, 4.2.1.59
   (R)-3-hydroxydecanoyl-[ACP] -> (2E)-decenoyl-[ACP] + H2O  (cytosol)
   Genes: FASN
   Evidence: PMID 7567999

16. MAR02167, EC 2.3.1.85, 1.3.1.39
   (2E)-decenoyl-[ACP] + H+ + NADPH -> decanoyl-[ACP] + NADP+  (cytosol)
   Genes: FASN
   Evidence: PMID 7567999

17. MAR02168, EC 2.3.1.85, 2.3.1.41, 2.3.1.179
   decanoyl-[ACP] + H+ + malonyl-[ACP] -> [ACP] + 3-oxododecanoyl-[ACP] + CO2  (cytosol)
   Genes: OXSM or FASN
   Evidence: PMID 11750882, 4452359, 6137188, 7567999, 7834997, 8962082

18. MAR02169, EC 2.3.1.85, 2.3.1.86, 1.1.1.100
   3-oxododecanoyl-[ACP] + H+ + NADPH -> D-3-hydroxydodecanoyl-[ACP] + NADP+  (cytosol)
   Genes: FASN
   Evidence: PMID 11750882, 4452359, 6137188, 7567999, 7834997, 8962082

19. MAR02170, EC 2.3.1.85, 4.2.1.59
   D-3-hydroxydodecanoyl-[ACP] -> (2E)-dodecenoyl-[ACP] + H2O  (cytosol)
   Genes: FASN
   Evidence: PMID 7567999

20. MAR02171, EC 2.3.1.85, 1.3.1.39
   (2E)-dodecenoyl-[ACP] + H+ + NADPH -> dodecanoyl-[ACP] + NADP+  (cytosol)
   Genes: FASN
   Evidence: PMID 7567999

21. MAR02173, EC 2.3.1.85, 2.3.1.41, 2.3.1.179
   dodecanoyl-[ACP] + H+ + malonyl-[ACP] -> [ACP] + 3-oxotetradecanoyl-[ACP] + CO2  (cytosol)
   Genes: OXSM or FASN
   Evidence: PMID 11750882, 4452359, 6137188, 7567999, 7834997, 8962082

22. MAR02174, EC 2.3.1.85, 2.3.1.86, 1.1.1.100
   3-oxotetradecanoyl-[ACP] + H+ + NADPH -> HMA + NADP+  (cytosol)
   Genes: FASN
   Evidence: PMID 11750882, 4452359, 6137188, 7567999, 7834997, 8962082

23. MAR02175, EC 2.3.1.85, 4.2.1.59
   HMA -> (2E)-tetradecenoyl-[ACP] + H2O  (cytosol)
   Genes: FASN
   Evidence: PMID 7567999

24. MAR02176, EC 2.3.1.85, 1.3.1.39
   (2E)-tetradecenoyl-[ACP] + H+ + NADPH -> NADP+ + tetradecanoyl-[ACP]  (cytosol)
   Genes: FASN
   Evidence: PMID 7567999

25. MAR02178, EC 2.3.1.85, 2.3.1.41, 2.3.1.179
   H+ + malonyl-[ACP] + tetradecanoyl-[ACP] -> [ACP] + 3-oxohexadecanoyl-[ACP] + CO2  (cytosol)
   Genes: OXSM or FASN
   Evidence: PMID 11750882, 4452359, 6137188, 7567999, 7834997, 8962082

26. MAR02179, EC 2.3.1.85, 2.3.1.86, 1.1.1.100
   3-oxohexadecanoyl-[ACP] + H+ + NADPH -> (R)-3-hydroxypalmitoyl-[ACP] + NADP+  (cytosol)
   Genes: FASN
   Evidence: PMID 11750882, 4452359, 6137188, 7567999, 7834997, 8962082

27. MAR02180, EC 2.3.1.85, 4.2.1.59
   (R)-3-hydroxypalmitoyl-[ACP] -> (2E)-hexadecenoyl-[ACP] + H2O  (cytosol)
   Genes: FASN
   Evidence: PMID 7567999

28. MAR02181, EC 2.3.1.85, 1.3.1.39
   (2E)-hexadecenoyl-[ACP] + H+ + NADPH -> hexadecanoyl-[ACP] + NADP+  (cytosol)
   Genes: FASN
   Evidence: PMID 7567999

29. MAR04156, EC 6.4.1.2
   acetyl-CoA + ATP + HCO3- -> ADP + H+ + malonyl-CoA + Pi  (cytosol)
   Genes: ACACB or ACACA
   Evidence: PMID 7732023, 16854592, 18455495, 10677481, 16721829, 17126822, 235695, 24055, 6116153, 6116159, 6116163, 6138355, 7732023, 9099716 Closed in the default model.

30. MAR04295, EC 6.4.1.2
   acetyl-CoA + ATP + HCO3- -> ADP + H+ + malonyl-CoA + Pi  (mitochondria)
   Genes: ACACB
   Evidence: PMID 10677481, 16721829, 17126822, 235695, 24055, 6116153, 6116159, 6116163, 6138355, 7732023, 9099716 Closed in the default model.

Genes: OXSM, FASN, PECR, MECR, ACACB, ACACA